One subsystem of SRR9220722.asm1 (Gibbons-Lab/2021_microbiome_course_data), a genome-scale metabolic model of an organism or community that the file does not name: 31 reactions and 36 genes.
The model file names no subsystems; reactions are grouped by the subsystem or pathway that their identifiers have in BiGG, VMH, KEGG or MetaCyc, so a group may be only a fragment of its pathway.

reaction | equation | compartment | EC | gene rule | PMID
Phosphoribosylaminoimidazole carboxylase (mutase rxn) | 5-amino-1-(5-phospho-D-ribosyl)imidazole-4-carboxylate <=> 5-phosphoribosyl-5-carboxyaminoimidazole | cytosol | 5.4.99.18 | k141_103_12 | -
Aminoimidazole riboside kinase | Aminoimidazole-riboside + ATP => ADP + 5-amino-1-(5-phospho-D-ribosyl)imidazole + 3 H+ | cytosol | - | k141_159_127 | -
Phosphoribosylaminoimidazole carboxylase | 5-amino-1-(5-phospho-D-ribosyl)imidazole + ATP + Bicarbonate => 5-phosphoribosyl-5-carboxyaminoimidazole + ADP + H+ + Phosphate | cytosol | 6.3.4.18 | k141_103_11 | -
Aspartate carbamoyltransferase | L-Aspartate + Carbamoyl phosphate => N-Carbamoyl-L-aspartate + H+ + Phosphate | cytosol | 2.1.3.2 | k141_169_199 or k141_47_28 or (k141_47_28 and k141_47_29) | -
Dihydroorotase | (S)-Dihydroorotate + H2O <=> N-Carbamoyl-L-aspartate + H+ | cytosol | 3.5.2.3 | k141_103_1 or k141_169_79 or k141_177_24 or k141_47_28 | -
CTP synthase (glutamine) | ATP + L-Glutamine + H2O + UTP => ADP + CTP + L-Glutamate + 2 H+ + Phosphate | cytosol | 6.3.4.2 | k141_96_216 | -
Dihydoorotic acid dehydrogenase (quinone8) | (S)-Dihydroorotate + Ubiquinone-8 => Orotate + Ubiquinol-8 | cytosol | - | k141_177_122 | -
Orotate phosphoribosyltransferase | Orotidine 5'-phosphate + Diphosphate <=> Orotate + 5-Phospho-alpha-D-ribose 1-diphosphate | cytosol | 2.4.2.10 | k141_127_15 | -
Glutamine phosphoribosyldiphosphate amidotransferase | L-Glutamine + H2O + 5-Phospho-alpha-D-ribose 1-diphosphate => L-Glutamate + Diphosphate + 5-Phospho-beta-D-ribosylamine | cytosol | 2.4.2.14 | k141_159_163 | -
Phosphoribosylglycinamide synthase | ATP + Glycine + 5-Phospho-beta-D-ribosylamine <=> ADP + N1-(5-Phospho-D-ribosyl)glycinamide + H+ + Phosphate | cytosol | 6.3.4.13 | k141_230_2 | -
Phosphoribosylglycinamide formyltransferase | 10-Formyltetrahydrofolate + N1-(5-Phospho-D-ribosyl)glycinamide <=> N2-Formyl-N1-(5-phospho-D-ribosyl)glycinamide + H+ + 5,6,7,8-Tetrahydrofolate | cytosol | 2.1.2.2 | k141_159_8 or k141_166_239 or k141_230_2 | -
Phosphoribosylformylglycinamidine synthase | ATP + N2-Formyl-N1-(5-phospho-D-ribosyl)glycinamide + L-Glutamine + H2O => ADP + 2-(Formamido)-N1-(5-phospho-D-ribosyl)acetamidine + L-Glutamate + 2 H+ + Phosphate | cytosol | 6.3.5.3 | k141_1_109 | -
Phosphoribosylaminoimidazole synthase | ATP + 2-(Formamido)-N1-(5-phospho-D-ribosyl)acetamidine => ADP + 5-amino-1-(5-phospho-D-ribosyl)imidazole + H+ + Phosphate | cytosol | 6.3.3.1 | k141_159_9 or k141_230_2 | -
Phosphoribosylaminoimidazolecarboxamide formyltransferase | 10-Formyltetrahydrofolate + 5-Amino-1-(5-Phospho-D-ribosyl)imidazole-4-carboxamide <=> 5-Formamido-1-(5-phospho-D-ribosyl)imidazole-4-carboxamide + 5,6,7,8-Tetrahydrofolate | cytosol | 2.1.2.3 | k141_230_1 | -
IMP cyclohydrolase | H2O + IMP <=> 5-Formamido-1-(5-phospho-D-ribosyl)imidazole-4-carboxamide | cytosol | 2.1.2.3, 3.5.4.10 | k141_230_1 | -
GAR transformylase-T | ATP + Formate + N1-(5-Phospho-D-ribosyl)glycinamide => ADP + N2-Formyl-N1-(5-phospho-D-ribosyl)glycinamide + H+ + Phosphate | cytosol | 2.1.2.- | k141_159_8 or k141_166_239 | -
Dihydroorotic acid (menaquinone-8) | (S)-Dihydroorotate + Menaquinone 8 => Menaquinol 8 + Orotate | cytosol | - | k141_177_122 | -
Dihydoorotic acid dehydrogenase  irreversible | (S)-Dihydroorotate + O2 => Hydrogen peroxide + Orotate | cytosol | 1.3.99.11 | k141_177_122 or k141_222_103 | -
Orotidine-5'-phosphate decarboxylase | H+ + Orotidine 5'-phosphate => CO2 + UMP | cytosol | 4.1.1.23 | k141_127_15 or k141_29_29 | -
Phosphoribosylaminoimidazolesuccinocarboxamide synthase | 5-amino-1-(5-phospho-D-ribosyl)imidazole-4-carboxylate + L-Aspartate + ATP => (S)-2-[5-Amino-1-(5-phospho-D-ribosyl)imidazole-4-carboxamido]succinate + ADP + H+ + Phosphate | cytosol | 6.3.2.6 | k141_159_32 | -
Adenylosuccinate lyase | (S)-2-[5-Amino-1-(5-phospho-D-ribosyl)imidazole-4-carboxamido]succinate <=> 5-Amino-1-(5-Phospho-D-ribosyl)imidazole-4-carboxamide + Fumarate | cytosol | 4.3.2.2 | k141_34_9 | -
Adenylsuccinate lyase | N6-(1,2-Dicarboxyethyl)-AMP <=> AMP + Fumarate | cytosol | 4.3.2.2 | k141_34_9 | -
Fumarate dependent DHORD | (S)-Dihydroorotate + Fumarate => Orotate + Succinate | cytosol | 1.3.98.1 | k141_177_122 | -
Pseudouridine kinase | ATP + Pseudouridine => ADP + H+ + Pseudouridine 5 phosphate | cytosol | - | k141_222_84 | -
YUMP synthetase | Alpha-D-Ribose 5-phosphate + Uracil <=> H2O + Pseudouridine 5 phosphate | cytosol | - | k141_128_151 or k141_169_224 or k141_222_85 or (k141_169_3 and k141_222_66 and k141_29_15) | -
Adenylosuccinate synthase | L-Aspartate + GTP + IMP => N6-(1,2-Dicarboxyethyl)-AMP + GDP + 2 H+ + Phosphate | cytosol | 6.3.4.4 | k141_174_29 | -
Guanylate kinase  GMPdATP | DATP + GMP <=> DADP + GDP | cytosol | 2.7.4.8 | k141_127_9 | -
GMP reductase | GMP + 2 H+ + NADPH => IMP + NADP+ + Ammonium | cytosol | 1.7.1.7 | k141_169_268 | -
IMP dehydrogenase | H2O + IMP + NAD+ => H+ + NADH + Xanthosine 5'-phosphate | cytosol | 1.1.1.205 | k141_1_56 or k141_234_35 | -
GMP synthase | ATP + Ammonium + Xanthosine 5'-phosphate => AMP + GMP + 2 H+ + Diphosphate | cytosol | 6.3.5.2 | k141_1_55 | -
GMP synthase | ATP + L-Glutamine + H2O + Xanthosine 5'-phosphate => AMP + L-Glutamate + GMP + 2 H+ + Diphosphate | cytosol | 6.3.5.2 | k141_1_55 | -

Subsystem: Purine and Pyrimidine Biosynthesis